Arginine and proline metabolism in Escherichia coli O104 H4 str Ec11 4984
Subsystem of AGORA2 Escherichia coli O104 H4 str Ec11 4984, a genome-scale metabolic model of Escherichia coli O104 H4 str Ec11 4984, version 2.01. It holds 44 reactions and 65 genes.

reaction | equation | compartment | EC | gene rule | PMID
1-Pyrroline-4-hydroxy-2-carboxylate aminohydrolase (decyclizing) | 1-Pyrroline-4-hydroxy-2-carboxylate + H2O + H+ <-> 2,5-Dioxopentanoate + Ammonium | cytosol | 3.5.4.22 | BAE68_RS20575 | -
5-deoxyadenosine nuclosidase | 5-Deoxyadenosine + H2O -> 5-deoxyribose + Adenine | cytosol | - | - | -
Trans-aconitate methyltransferase | trans-Aconitate + S-Adenosyl-L-methionine -> E-3-carboxy-2-pentenedioate 6-methyl ester + S-Adenosyl-L-homocysteine | cytosol | 2.1.1.144 | BAE68_RS01250 or WP_001286556.1 | -
S-Adenosyl-L-methionine:[myelin-basic-protein]-arginine N-omega methyltransferase | S-Adenosyl-L-methionine + [Myeline basic protein] L-arginine <-> S-Adenosyl-L-homocysteine + H+ + [Myeline basic protein] N(omega)-methyl-L-arginine | cytosol | - | WP_000096011.1 | -
acetylornithine transaminase | N(2)-acetyl-L-ornithine + 2-Oxoglutarate <-> 2-acetamido-5-oxopentanoate + L-glutamate | cytosol | 2.6.1.11 | 1240761.3.3147_7.peg | -
glutamate 5-kinase | ATP + L-glutamate -> ADP + L-Glutamate 5-phosphate | cytosol | 2.7.2.11 | 1240761.3.3941.peg | -
Glutamate-5-semialdehyde dehydrogenase, reversible | L-Glutamate 5-phosphate + H+ + NADPH <-> L-Glutamate 5-semialdehyde + NADP+ + phosphate | cytosol | 1.2.1.41 | 1240761.3.3942.peg | -
ornithine transacetylase | N(2)-acetyl-L-ornithine + L-glutamate <-> N-acetyl-L-glutamate(2-) + Ornithine | cytosol | 2.3.1.35 | 1240761.3.3146.peg | -
acetylglutamate kinase | N-acetyl-L-glutamate(2-) + ATP -> N-acetyl-L-gamma-glutamyl phosphate(3-) + ADP | cytosol | 2.7.2.8 | (WP_001295507.1 or BAE68_RS15795) or (BAE68_RS15795 or WP_001295507.1) | -
L-Arginine:glycine amidinotransferase | 4-Aminobutanoate + L-arginine <-> 4-Guanidinobutanoate + Ornithine | cytosol | - | BAE68_RS18450 or BAE68_RS07135 or BAE68_RS22920 or WP_000130189.1 or BAE68_RS15735 | -
4-Guanidinobutanoate amidinohydrolase | 4-Guanidinobutanoate + H2O <-> 4-Aminobutanoate + Urea | cytosol | - | BAE68_RS20210 or WP_001295686.1 | -
Adenosylmethionine Decarboxylase | S-Adenosyl-L-methionine + H+ -> S-Adenosylmethioninamine + CO2 | cytosol | 4.1.1.50 | BAE68_RS19010 | -
allophanate hydrolase | Allophanate + H2O + 3 H+ -> 2 CO2 + 2 Ammonium | cytosol | 3.5.1.54 | BAE68_RS21970 and BAE68_RS21975 | -
amidase | 4-Guanidinobutanamide + H2O -> 4-Guanidinobutanoate + Ammonium | cytosol | 3.5.1.4 | BAE68_RS19630 | -
amidase | H2O + 2-Phenylacetamide -> Ammonium + phenylacetate | cytosol | 3.5.1.4 | BAE68_RS19630 | -
amidase | Acetamide + H2O -> Acetate + Ammonium | cytosol | 3.5.1.4 | BAE68_RS19630 | -
amidase | Acrylamide + H2O -> acrylate + Ammonium | cytosol | 3.5.1.4 | BAE68_RS19630 | -
arginine decarboxylase | L-arginine + H+ -> agmatinium(2+) + CO2 | cytosol | 4.1.1.19 | BAE68_RS16595 or BAE68_RS09585 or (WP_000978647.1 or WP_001295380.1) | -
agmatinase | agmatinium(2+) + H2O -> Putrescine + Urea | cytosol | 3.5.3.11 | WP_000105559.1 or BAE68_RS09575 | -
Spermidine:putrescine 4-aminobutyltransferase | Putrescine + Spermidine <-> trimethylenediaminium + Homospermidine | cytosol | - | BAE68_RS15690 or WP_001297633.1 | -
Putrescine:putrescine 4-aminobutyltransferase (ammonia-forming) | 2 Putrescine <-> Homospermidine + Ammonium | cytosol | - | BAE68_RS15690 or WP_001297633.1 | -
Putrescine Transaminase | 2-Oxoglutarate + Putrescine -> 4-Aminobutanal + L-glutamate | cytosol | 2.6.1.29 | BAE68_RS10750 or WP_001297164.1 | -
Arginine racemase | L-arginine <-> D-arginine | cytosol | - | BAE68_RS15155 or BAE68_RS06435 | -
Arginine succinyltransferase | L-arginine + Succinyl-CoA -> CoA + H+ + N2-Succinyl-L-arginine | cytosol | 2.3.1.109 | BAE68_RS02855 or WP_000989416.1 | -
Succinylarginine dihydrolase | 2 H2O + 2 H+ + N2-Succinyl-L-arginine -> CO2 + 2 Ammonium + N2-Succinyl-L-ornithine | cytosol | 2.6.1.69 | WP_000995007.1 or BAE68_RS02845 | -
Succinylornithine transaminase | 2-Oxoglutarate + N2-Succinyl-L-ornithine -> L-glutamate + N2-Succinyl-L-glutamate 5-semialdehyde | cytosol | 2.6.1.81 | BAE68_RS02860 | -
Succinylglutamic semialdehyde dehydrogenase | H2O + NAD+ + N2-Succinyl-L-glutamate 5-semialdehyde -> 2 H+ + NADH + N2-Succinyl-L-glutamate | cytosol | 1.2.1.71 | BAE68_RS02850 | -
Succinylglutamate desuccinylase | H2O + N2-Succinyl-L-glutamate -> L-glutamate + Succinate | cytosol | 3.5.1.96 | (WP_000368485.1 or BAE68_RS02840) or (BAE68_RS02840 or WP_000368485.1) | -
Carbamate kinase | ATP + CO2 + Ammonium -> ADP + Carbamoyl phosphate + 2 H+ | cytosol | - | WP_000661649.1 or BAE68_RS21125 or BAE68_RS20120 or WP_000855388.1 | -
N-acetylornithine carbamoyltransferase | N(2)-acetyl-L-ornithine + Carbamoyl phosphate -> N-Acetyl-L-citrulline + phosphate | cytosol | 2.1.3.9 | WP_000087298.1 or WP_000098614.1 or BAE68_RS07140 or BAE68_RS09565 | -
Creatinine iminohydrolase | creatinine + H2O + H+ <-> N-Methylhydantoin + Ammonium | cytosol | - | WP_001176295.1 or BAE68_RS00160 | -
L-Erythro-4-Hydroxyglutamate:2-Oxoglutarate Aminotransferase | 2-Oxoglutarate + erythro-4-hydroxy-L-glutamate(1-) -> 4-hydroxy-2-oxoglutarate(2-) + L-glutamate | cytosol | 2.6.1.1 | BAE68_RS23450 or WP_000462687.1 | -
2-dehydro-3-deoxy-phosphogluconate aldolase | 4-hydroxy-2-oxoglutarate(2-) <-> glyoxylate + Pyruvate | cytosol | 4.1.2.14 | (BAE68_RS03420 and BAE68_RS03420) or BAE68_RS03420 | -
gamma-glutamyl-gamma aminobutyric acid dehydrogenase | gamma-glutamyl-gamma-butyraldehyde + H2O + NADP+ <-> gamma-glutamyl-gamma aminobutyric acid + 2 H+ + NADPH | cytosol | 1.2.1.- | BAE68_RS00295 or (WP_000799956.1 or WP_001289162.1 or BAE68_RS12495) | -
Gamma-glutamyl-gamma aminobutyric acid dehydrogenase, NAD | gamma-glutamyl-gamma-butyraldehyde + H2O + NAD+ <-> gamma-glutamyl-gamma aminobutyric acid + 2 H+ + NADH | cytosol | 1.2.1.- | BAE68_RS00295 or (BAE68_RS12495 or WP_001289162.1 or WP_000799956.1) | -
methylthioadenosine nucleosidase | 5-Methylthioadenosine + H2O -> 5-Methylthio-D-ribose + Adenine | cytosol | 3.2.2.16 | BAE68_RS19210 and BAE68_RS19210 | -
L-ProlineNADP+ 5-oxidoreductase | NADP+ + L-proline <-> 1-Pyrroline-5-carboxylate + 2 H+ + NADPH | cytosol | 1.5.1.2 | WP_001295331.1 or BAE68_RS20430 | -
L-ProlineNAD+ 5-Oxidoreductase | NAD+ + L-proline -> 1-Pyrroline-5-carboxylate + 2 H+ + NADH | cytosol | 1.5.1.2, 1.5.99.8 | WP_001295331.1 or BAE68_RS20430 | -
Proline Dehydrogenase | FAD + L-proline -> 1-Pyrroline-5-carboxylate + FADH2 + H+ | cytosol | 1.5.-.-, 1.5.99.8 | BAE68_RS24275 | -
Proline dehydrogenase (trans-4-Hydroxy-L-proline) | trans-4-hydroxy-L-proline + FAD <-> L-1-Pyrroline-3-hydroxy-5-carboxylate + FADH2 + H+ | cytosol | 1.5.99.8 | BAE68_RS24275 | -
Glutathionylspermidine amidase | Glutathionylspermidine + H2O -> Reduced glutathione + Spermidine | cytosol | 3.5.1.78 | BAE68_RS10325 | -
Glutathionylspermidine synthetase | ATP + Reduced glutathione + Spermidine -> ADP + Glutathionylspermidine + H+ + phosphate | cytosol | 6.3.1.8 | BAE68_RS10325 | -
Spermidine acetyltransferase | Acetyl-CoA + Spermidine -> N(1)-acetylspermidinium(2+) + CoA + H+ | cytosol | 2.3.1.57 | BAE68_RS01440 or WP_001138584.1 | -
Spermidine acetyltransferase (N8) | Acetyl-CoA + Spermidine -> CoA + H+ + N(8)-acetylspermidinium(2+) | cytosol | 2.3.1.57, 2.6.1.29 | BAE68_RS01440 or WP_001138584.1 | -

Genes: BAE68_RS20575, BAE68_RS20210, WP_001295686.1, WP_001295507.1, BAE68_RS15795, WP_000087298.1, WP_000098614.1, BAE68_RS07140, BAE68_RS09565, BAE68_RS01250, WP_001286556.1, 1240761.3.3147_7.peg, BAE68_RS19010, WP_000105559.1, BAE68_RS09575, BAE68_RS21970, BAE68_RS21975, BAE68_RS19630, BAE68_RS18450, BAE68_RS07135, BAE68_RS22920, WP_000130189.1, BAE68_RS15735, BAE68_RS16595, BAE68_RS09585, WP_000978647.1, WP_001295380.1, BAE68_RS15155, BAE68_RS06435, BAE68_RS02855, WP_000989416.1, WP_000661649.1, BAE68_RS21125, BAE68_RS20120, WP_000855388.1, WP_001176295.1, BAE68_RS00160, BAE68_RS03420, BAE68_RS23450, WP_000462687.1, 1240761.3.3942.peg, BAE68_RS00295, WP_000799956.1, WP_001289162.1, BAE68_RS12495, 1240761.3.3941.peg, BAE68_RS10325, WP_000096011.1, BAE68_RS19210, 1240761.3.3146.peg, WP_001295331.1, BAE68_RS20430, BAE68_RS24275, BAE68_RS15690, WP_001297633.1, BAE68_RS10750, WP_001297164.1, WP_000995007.1, BAE68_RS02845, WP_000368485.1, BAE68_RS02840, BAE68_RS02850, BAE68_RS02860, BAE68_RS01440, WP_001138584.1